Organism: Morganella morganii subsp. morganii KT
Category: Metabolite Pathway / Metabolic
Propagated by homology from SMP0000783

Description
2,3-Dihydroxybenzoate is created from chorismate through isochorismate and 2,3-dihydroxy-2,3-dihydrobenzoate. The biosynthesis of 2,3-dihydroxybenzoate starts from chorismate being converted into isochorismate through isochorismate synthase entC. The N-terminal isochorismate lyase domain of EntB adds hydrogen to the pyruvate group of isochorismate to create 2,3-dihydro-2,3-dihydroxybenzoate. this latter compound to 2,3-dihydroxybenzoate is then converted by the catalyzation of EntA dehydrogenase. This compound then interacts with L-serine and ATP through the enterobactin synthase protein complex resulting in the production of enterobactin. Enterobactin is exported into the periplasmic space through the enterobactin exporter entS. Enterobactin is then exported into the environment through the outer membrane protein TolC. In the environment, enterobactin reacts with iron to produce ferric enterobactin. It is then imported into the periplasmic space through a ferric enterobactin outer membrane transport complex. Ferric enterobactin continues it's journey and enters the cytoplasm via a ferric enterobactin ABC transporter. Once inside the cytoplasm, ferric enterobactin spontaneously releases the iron ion from the enterobactin. Alternatively, it can react with water through an enterochelin esterase resulting in the release of 2,3-dihydroxybenzoylserine, Fe3+, and hydrogen ions.

Pathway: Biosynthesis of Siderophore Group Nonribosomal Peptides (SMP0378231)